L_lactis_3A (DriesClose/Validation-PaRMMoSaHN): petroselinate biosynthesis
Organism: an organism or community that the file does not name
13 reactions and 6 genes.

1. Octanoyl-[acyl-carrier protein]:malonyl-[acyl-carrier-protein] C-acyltransferase (decarboxylating), EC 2.3.1.180
   H+ + Octanoyl-ACP + Malonyl-acyl-carrierprotein- → CO2 + 3-oxodecanoyl-acp + ACP  (cytosol)
   Genes: EABAIN_03965 or EABAIN_04180 or EABAIN_04200

2. Tetradecanoyl-[acyl-carrier protein]:malonyl-[acyl-carrier-protein] C-acyltransferase (decarboxylating), EC 2.3.1.180
   H+ + Myristoyl-ACP + Malonyl-acyl-carrierprotein- → CO2 + 3-oxohexadecanoyl-acp + ACP  (cytosol)
   Genes: EABAIN_03965 or EABAIN_04180 or EABAIN_04200

3. dodecanoyl-[acyl-carrier-protein]:malonyl-[acyl-carrier-protein] C-acyltransferase (decarboxylating), EC 2.3.1.180
   H+ + Dodecanoyl-ACP + Malonyl-acyl-carrierprotein- → CO2 + 3-oxotetradecanoyl-acp + ACP  (cytosol)
   Genes: EABAIN_03965 or EABAIN_04180 or EABAIN_04200

4. butyryl-[acyl-carrier protein]:malonyl-[acyl-carrier-protein] C-acyltransferase (decarboxylating), EC 2.3.1.180
   H+ + Butyryl-ACP + Malonyl-acyl-carrierprotein- → CO2 + 3-Oxohexanoyl-[acp] + ACP  (cytosol)
   Genes: EABAIN_03965 or EABAIN_04180 or EABAIN_04200

5. Acyl-[acyl-carrier-protein]:malonyl-[acyl-carrier-protein] C-acyltransferase (decarboxylating), EC 2.3.1.180
   H+ + Malonyl-acyl-carrierprotein- + Acetyl-ACP → CO2 + Acetoacetyl-ACP + ACP  (cytosol)
   Genes: EABAIN_03965 or EABAIN_04180 or EABAIN_04200

6. Decanoyl-[acyl-carrier protein]:malonyl-[acyl-carrier-protein] C-acyltransferase (decarboxylating), EC 2.3.1.180
   H+ + Decanoyl-ACP + Malonyl-acyl-carrierprotein- → CO2 + 3-oxododecanoyl-acp + ACP  (cytosol)
   Genes: EABAIN_03965 or EABAIN_04180 or EABAIN_04200

7. hexanoyl-[acyl-carrier protein]:malonyl-[acyl-carrier-protein] C-acyltransferase (decarboxylating), EC 2.3.1.180
   H+ + Hexanoyl-ACP + Malonyl-acyl-carrierprotein- → CO2 + 3-oxooctanoyl-acp + ACP  (cytosol)
   Genes: EABAIN_03965 or EABAIN_04180 or EABAIN_04200

8. Dodecanoyl-[acyl-carrier-protein] hydrolase, EC 3.1.2.21
   H2O + Dodecanoyl-ACP → H+ + ACP + ddca  (cytosol)
   Genes: EABAIN_04460 or EABAIN_04575 or EABAIN_13095

9. fatty-acyl-ACP hydrolase, EC 3.1.2.14
   H2O + Decanoyl-ACP → H+ + ACP + Decanoate  (cytosol)

10. fatty-acyl-ACP hydrolase, EC 3.1.2.14
   H2O + Myristoyl-ACP → H+ + ACP + Myristic acid  (cytosol)

11. fatty-acyl-ACP hydrolase, EC 3.1.2.14
   H2O + Octanoyl-ACP → H+ + ACP + octanoate  (cytosol)

12. fatty-acyl-ACP hydrolase, EC 3.1.2.14
   H2O + Octadecanoyl-ACP → H+ + ACP + ocdca  (cytosol)

13. RXN-9548, EC 3.1.2.14
   H2O + Stearoyl-[acyl-carrier protein] → H+ + ACP + ocdca  (cytosol)